# Biosynthesis of secondary metabolites - Campylobacter lari RM16712 (part 2 of 2)
KEGG pathway clm01110
Organism: Campylobacter lari RM16712 (Prokaryotes > Bacteria > Campylobacterota > Campylobacter)
Projected from a reference pathway through KEGG orthologs, so not all of it need apply to this organism.

[Further reactions]
trans,trans-Farnesyl diphosphate <=> di-trans,poly-cis-Undecaprenyl diphosphate. trans,trans-Farnesyl diphosphate + 8 Isopentenyl diphosphate <=> di-trans,poly-cis-Undecaprenyl diphosphate + 8 Diphosphate (R06447, EC 2.5.1.31). Catalysed by undecaprenyl diphosphate synthase: ispU (UPTC16712_0977).
trans,trans-Farnesyl diphosphate <=> all-trans-Octaprenyl diphosphate. trans,trans-Farnesyl diphosphate + 5 Isopentenyl diphosphate <=> all-trans-Octaprenyl diphosphate + 5 Diphosphate (R09248, EC 2.5.1.90). Catalysed by octaprenyl-diphosphate synthase: ispB (UPTC16712_0789).
Acyl-carrier protein + Malonyl-CoA <=> Malonyl-[acyl-carrier protein]. Malonyl-CoA + Acyl-carrier protein <=> CoA + Malonyl-[acyl-carrier protein] (R01626, EC 2.3.1.39). Catalysed by [acyl-carrier-protein] S-malonyltransferase: fabD (UPTC16712_0208).
Acetyl-CoA <=> Malonyl-CoA. ATP + Acetyl-CoA + HCO3- <=> ADP + Orthophosphate + Malonyl-CoA (R00742, EC 6.4.1.2). Catalysed by acetyl-CoA carboxylase, biotin carboxylase subunit: accC (UPTC16712_1297); acetyl-CoA carboxylase carboxyl transferase subunit alpha: accA (UPTC16712_0297); acetyl-CoA carboxylase carboxyl transferase subunit beta: accD (UPTC16712_0218); acetyl-CoA carboxylase biotin carboxyl carrier protein: accB (UPTC16712_1298).
Malonyl-CoA <=> Dodecanoyl-[acyl-carrier protein]. Malonyl-CoA + Acetyl-CoA <=> Dodecanoyl-[acyl-carrier protein] (R11671). Catalysed by 3-oxoacyl-[acyl-carrier protein] reductase: fabG (UPTC16712_0278); [acyl-carrier-protein] S-malonyltransferase: fabD.
L-Aspartate <=> Oxaloacetate. L-Aspartate + 2-Oxoglutarate <=> Oxaloacetate + L-Glutamate (R00355, EC 2.6.1.1). Catalysed by aspartate aminotransferase: aspB.
Oxaloacetate <=> Phosphoenolpyruvate. ATP + Oxaloacetate <=> ADP + Phosphoenolpyruvate + CO2 (R00341, EC 4.1.1.49). Catalysed by phosphoenolpyruvate carboxykinase (ATP): pckA (UPTC16712_1207).
Pyruvate <=> Phosphoenolpyruvate. ATP + Pyruvate <=> ADP + Phosphoenolpyruvate (R00200, EC 2.7.1.40). Catalysed by pyruvate kinase: pykF (UPTC16712_0485).
Pyruvate <=> Acetyl-CoA. 2 Reduced ferredoxin + Acetyl-CoA + CO2 + 2 H+ <=> 2 Oxidized ferredoxin + Pyruvate + CoA (R01196, EC 1.2.7.1, 1.2.7.11). Catalysed by 2-oxoglutarate/2-oxoacid ferredoxin oxidoreductase subunit alpha: oorA (UPTC16712_0834); 2-oxoglutarate/2-oxoacid ferredoxin oxidoreductase subunit beta: oorB (UPTC16712_0833); pyruvate-ferredoxin/flavodoxin oxidoreductase: por (UPTC16712_0385).
4-Coumarate <=> 4-Hydroxystyrene. 4-Coumarate <=> 4-Hydroxystyrene + CO2 (R02952, EC 4.1.1.102). Catalysed by flavin prenyltransferase: ubiX.
L-Tyrosine <=> 3-(4-Hydroxyphenyl)pyruvate. L-Tyrosine + 2-Oxoglutarate <=> 3-(4-Hydroxyphenyl)pyruvate + L-Glutamate (R00734, EC 2.6.1.1, 2.6.1.9). Catalysed by aspartate aminotransferase: aspB; histidinol-phosphate aminotransferase: hisC.
Dimethylallyl diphosphate <=> tRNA containing 6-isopentenyladenosine. Dimethylallyl diphosphate + tRNA adenine <=> Diphosphate + tRNA containing 6-isopentenyladenosine (R01122, EC 2.5.1.75). Catalysed by tRNA dimethylallyltransferase: miaA (UPTC16712_1421).
Dimethylallyl diphosphate <=> 1-Hydroxy-2-methyl-2-butenyl 4-diphosphate. Dimethylallyl diphosphate + 2 Oxidized ferredoxin + H2O <=> 1-Hydroxy-2-methyl-2-butenyl 4-diphosphate + 2 Reduced ferredoxin + 2 H+ (R08210, EC 1.17.7.4). Catalysed by 4-hydroxy-3-methylbut-2-en-1-yl diphosphate reductase: ispH.
Chorismate <=> 3-[(1-Carboxyvinyl)oxy]benzoate. Chorismate <=> 3-[(1-Carboxyvinyl)oxy]benzoate + H2O (R10666, EC 4.2.1.151). Catalysed by chorismate dehydratase: mqnA2 (UPTC16712_1293).
3-[(1-Carboxyvinyl)oxy]benzoate <=> 6-Amino-6-deoxyfutalosine. S-Adenosyl-L-methionine + 3-[(1-Carboxyvinyl)oxy]benzoate + H2O <=> 6-Amino-6-deoxyfutalosine + L-Methionine + HCO3- (R10667, EC 2.5.1.120). Catalysed by aminodeoxyfutalosine synthase: UPTC16712_0429.
6-Amino-6-deoxyfutalosine <=> Dehypoxanthine futalosine. 6-Amino-6-deoxyfutalosine + H2O <=> Dehypoxanthine futalosine + Adenine (R10668, EC 3.2.2.30). Catalysed by adenosylhomocysteine/aminodeoxyfutalosine nucleosidase: pfs (UPTC16712_0209).
Dehypoxanthine futalosine <=> Cyclic dehypoxanthine futalosine. Dehypoxanthine futalosine + S-Adenosyl-L-methionine <=> Cyclic dehypoxanthine futalosine + 5'-Deoxyadenosine + L-Methionine (R08588, EC 1.21.98.1). Catalysed by cyclic dehypoxanthinyl futalosine synthase: mqnC (UPTC16712_0699).
Cyclic dehypoxanthine futalosine <=> 1,4-Dihydroxy-6-naphthoate. Cyclic dehypoxanthine futalosine <=> 1,4-Dihydroxy-6-naphthoate + Glycerone (R08589, EC 4.1.99.29). Catalysed by 5,8-dihydroxy-2-naphthoate synthase: mqnD (UPTC16712_0160).
6-Amino-6-deoxyfutalosine <=> Futalosine. 6-Amino-6-deoxyfutalosine + H2O <=> Futalosine + Ammonia (R10695, EC 3.5.4.40). Catalysed by aminodeoxyfutalosine deaminase: UPTC16712_0235.
2-Oxoglutarate <=> Succinyl-CoA. 2 Reduced ferredoxin + Succinyl-CoA + CO2 + 2 H+ <=> 2 Oxidized ferredoxin + 2-Oxoglutarate + CoA (R01197, EC 1.2.7.11, 1.2.7.3). Catalysed by 2-oxoglutarate/2-oxoacid ferredoxin oxidoreductase subunit alpha: oorA; 2-oxoglutarate/2-oxoacid ferredoxin oxidoreductase subunit beta: oorB; 2-oxoglutarate ferredoxin oxidoreductase subunit delta: oorD (UPTC16712_0835); 2-oxoglutarate ferredoxin oxidoreductase subunit gamma: oorC (UPTC16712_0832).
Uroporphyrinogen I <=> Coproporphyrinogen I. Uroporphyrinogen I <=> Coproporphyrinogen I + 4 CO2 (R04972, EC 4.1.1.37). Catalysed by uroporphyrinogen decarboxylase: hemE.
Heme <=> Biliverdin-IX-delta. Heme + 3 Reduced acceptor + 3 Oxygen <=> Biliverdin-IX-delta + CO + Fe2+ + 3 Acceptor + 3 H2O (R11816, EC 1.14.99.58). Catalysed by heme oxygenase (biliverdin-IX-beta and delta-forming): chuZ (UPTC16712_0677).
3-Phospho-D-glycerate <=> 3-Phospho-D-glyceroyl phosphate. ATP + 3-Phospho-D-glycerate <=> ADP + 3-Phospho-D-glyceroyl phosphate (R01512, EC 2.7.2.3). Catalysed by phosphoglycerate kinase: pgk (UPTC16712_0418).
3-Phospho-D-glycerate <=> 3-Phosphonooxypyruvate. 3-Phospho-D-glycerate + NAD+ <=> 3-Phosphonooxypyruvate + NADH + H+ (R01513, EC 1.1.1.95). Catalysed by D-3-phosphoglycerate dehydrogenase / 2-oxoglutarate reductase: serA (UPTC16712_1199).
L-Serine <=> Pyruvate. L-Serine <=> Pyruvate + Ammonia (R00220, EC 4.3.1.17, 4.3.1.19). Catalysed by L-serine dehydratase: sdaA (UPTC16712_0097); threonine dehydratase: ilvA (UPTC16712_0964).
L-Serine <=> O-Phospho-L-serine. O-Phospho-L-serine + H2O <=> L-Serine + Orthophosphate (R00582, EC 3.1.3.3). Catalysed by phosphoserine phosphatase: serB (UPTC16712_1359).
O-Phospho-L-serine <=> 3-Phosphonooxypyruvate. O-Phospho-L-serine + 2-Oxoglutarate <=> 3-Phosphonooxypyruvate + L-Glutamate (R04173, EC 2.6.1.52). Catalysed by phosphoserine aminotransferase: serC (UPTC16712_1342).
L-Cystathionine <=> L-Homocysteine. L-Cystathionine + H2O <=> L-Homocysteine + Ammonia + Pyruvate (R01286, EC 4.4.1.13). Catalysed by cysteine-S-conjugate beta-lyase: metC (UPTC16712_0289).
2-Oxo-5-methylthiopentanoic acid <=> Homomethionine. 2-Oxo-5-methylthiopentanoic acid + L-Amino acid <=> Homomethionine + 2-Oxo acid (R08622, EC 2.6.1.-). Catalysed by branched-chain amino acid aminotransferase: ilvE.
2-Phospho-D-glycerate <=> Phosphoenolpyruvate. 2-Phospho-D-glycerate <=> Phosphoenolpyruvate + H2O (R00658, EC 4.2.1.11). Catalysed by enolase 1/2/3: eno (UPTC16712_0158).
2-Phospho-D-glycerate <=> 3-Phospho-D-glycerate (R01518, EC 5.4.2.12). Catalysed by 2,3-bisphosphoglycerate-independent phosphoglycerate mutase: pgm (UPTC16712_0277).
Ammonia <=> L-Glutamine. L-Glutamine + H2O <=> L-Glutamate + Ammonia (R00256, EC 3.5.1.2, 6.3.5.5). Catalysed by carbamoyl-phosphate synthase large subunit: carB; carbamoyl-phosphate synthase small subunit: carA; phosphoribosylformylglycinamidine synthase subunit PurQ / glutaminase: purQ (UPTC16712_0722).
L-Proline <=> (S)-1-Pyrroline-5-carboxylate. L-Proline + NAD+ <=> (S)-1-Pyrroline-5-carboxylate + NADH + H+ (R01248, EC 1.5.1.2). Catalysed by pyrroline-5-carboxylate reductase: proC (UPTC16712_0957).
L-Proline <=> (S)-1-Pyrroline-5-carboxylate. L-Proline + NADP+ <=> (S)-1-Pyrroline-5-carboxylate + NADPH + H+ (R01251, EC 1.5.1.2). Catalysed by pyrroline-5-carboxylate reductase: proC.
L-Proline <=> (S)-1-Pyrroline-5-carboxylate. L-Proline + Quinone <=> (S)-1-Pyrroline-5-carboxylate + Hydroquinone (R01253, EC 1.5.5.2). Catalysed by RHH-type transcriptional regulator, proline utilization regulon repressor / proline dehydrogenase / delta 1-pyrroline-5-carboxylate dehydrogenase: putA (UPTC16712_0360).
CDP-diacylglycerol <=> Phosphatidylserine. CDP-diacylglycerol + L-Serine <=> CMP + Phosphatidylserine (R01800, EC 2.7.8.8). Catalysed by CDP-diacylglycerol---serine O-phosphatidyltransferase: pssA (UPTC16712_1264).
Phosphatidylserine <=> Phosphatidylethanolamine. Phosphatidylserine <=> Phosphatidylethanolamine + CO2 (R02055, EC 4.1.1.65). Catalysed by phosphatidylserine decarboxylase: psd (UPTC16712_0579), UPTC16712_1263.
Phosphatidate <=> CDP-diacylglycerol. CTP + Phosphatidate <=> Diphosphate + CDP-diacylglycerol (R01799, EC 2.7.7.41). Catalysed by phosphatidate cytidylyltransferase: cdsA (UPTC16712_1537).
Phosphatidate <=> 1-Acyl-sn-glycerol 3-phosphate. Phosphatidate + CoA <=> 1-Acyl-sn-glycerol 3-phosphate + Acyl-CoA (R02241, EC 2.3.1.51). Catalysed by 1-acyl-sn-glycerol-3-phosphate acyltransferase: plsC (UPTC16712_0720).
1,2-Diacyl-sn-glycerol <=> Phosphatidate. ATP + 1,2-Diacyl-sn-glycerol <=> ADP + Phosphatidate (R02240, EC 2.7.1.107). Catalysed by diacylglycerol kinase (ATP): dgkA (UPTC16712_0054).
Phosphatidylcholine <=> (9Z,12Z,15Z)-Octadecatrienoic acid. Phosphatidylcholine + H2O <=> 1-Acyl-sn-glycero-3-phosphocholine + (9Z,12Z,15Z)-Octadecatrienoic acid (R07859, EC 3.1.1.4). Catalysed by phospholipase A1/A2: pldA (UPTC16712_1541).
Phosphatidylcholine <=> (9Z,12Z,15Z)-Octadecatrienoic acid. Phosphatidylcholine + H2O <=> 2-Acyl-sn-glycero-3-phosphocholine + (9Z,12Z,15Z)-Octadecatrienoic acid (R07860, EC 3.1.1.32). Catalysed by phospholipase A1/A2: pldA.
Phosphatidylethanolamine <=> Phosphatidyl-N-methylethanolamine. S-Adenosyl-L-methionine + Phosphatidylethanolamine <=> S-Adenosyl-L-homocysteine + Phosphatidyl-N-methylethanolamine (R02056, EC 2.1.1.17). Catalysed by phosphatidylethanolamine/phosphatidyl-N-methylethanolamine N-methyltransferase: UPTC16712_0509.
Phosphatidyl-N-methylethanolamine <=> Phosphatidyl-N-dimethylethanolamine. S-Adenosyl-L-methionine + Phosphatidyl-N-methylethanolamine <=> S-Adenosyl-L-homocysteine + Phosphatidyl-N-dimethylethanolamine (R03424, EC 2.1.1.71). Catalysed by phosphatidylethanolamine/phosphatidyl-N-methylethanolamine N-methyltransferase: UPTC16712_0509.
Phosphatidyl-N-dimethylethanolamine <=> Phosphatidylcholine. S-Adenosyl-L-methionine + Phosphatidyl-N-dimethylethanolamine <=> S-Adenosyl-L-homocysteine + Phosphatidylcholine (R01320, EC 2.1.1.71). Catalysed by phosphatidylethanolamine/phosphatidyl-N-methylethanolamine N-methyltransferase: UPTC16712_0509.
ADP <=> ATP. ATP + NDP <=> ADP + Nucleoside triphosphate (R00331, EC 2.7.4.6). Catalysed by nucleoside-diphosphate kinase: ndk (UPTC16712_1327).
sn-Glycerol 3-phosphate <=> Glycerone phosphate. sn-Glycerol 3-phosphate + NAD+ <=> Glycerone phosphate + NADH + H+ (R00842, EC 1.1.1.94). Catalysed by glycerol-3-phosphate dehydrogenase (NAD(P)+): gpsA (UPTC16712_1217).
sn-Glycerol 3-phosphate <=> Glycerone phosphate. sn-Glycerol 3-phosphate + NADP+ <=> Glycerone phosphate + NADPH + H+ (R00844, EC 1.1.1.94). Catalysed by glycerol-3-phosphate dehydrogenase (NAD(P)+): gpsA.
sn-Glycerol 3-phosphate <=> 1-Acyl-sn-glycerol 3-phosphate. Acyl phosphate + sn-Glycerol 3-phosphate <=> 1-Acyl-sn-glycerol 3-phosphate + Orthophosphate (R12241, EC 2.3.1.275). Catalysed by acyl phosphate:glycerol-3-phosphate acyltransferase: plsY (UPTC16712_0184).
D-Ribulose 5-phosphate <=> D-Xylulose 5-phosphate (R01529, EC 5.1.3.1). Catalysed by ribulose-phosphate 3-epimerase: rpe (UPTC16712_1027).
2-Polyprenyl-6-methoxy-1,4-benzoquinone <=> 2-Polyprenyl-3-methyl-6-methoxy-1,4-benzoquinone. 2-Polyprenyl-6-methoxy-1,4-benzoquinone + S-Adenosyl-L-methionine <=> 2-Polyprenyl-3-methyl-6-methoxy-1,4-benzoquinone + S-Adenosyl-L-homocysteine (R08774). Catalysed by demethylmenaquinone methyltransferase / 2-methoxy-6-polyprenyl-1,4-benzoquinol methylase: ubiE.
D-Fructose 1,6-bisphosphate <=> Glycerone phosphate + D-Glyceraldehyde 3-phosphate (R01068, EC 4.1.2.13). Catalysed by fructose-bisphosphate aldolase, class II: fbaA (UPTC16712_0909).
D-Glyceraldehyde 3-phosphate <=> Glycerone phosphate (R01015, EC 5.3.1.1). Catalysed by triosephosphate isomerase (TIM): tpiA (UPTC16712_0417).
D-Glyceraldehyde 3-phosphate <=> 3-Phospho-D-glyceroyl phosphate. D-Glyceraldehyde 3-phosphate + Orthophosphate + NAD+ <=> 3-Phospho-D-glyceroyl phosphate + NADH + H+ (R01061, EC 1.2.1.12). Catalysed by glyceraldehyde 3-phosphate dehydrogenase (phosphorylating): gapA (UPTC16712_0419).
D-Glyceraldehyde 3-phosphate + D-Fructose 6-phosphate <=> D-Erythrose 4-phosphate + D-Xylulose 5-phosphate. D-Fructose 6-phosphate + D-Glyceraldehyde 3-phosphate <=> D-Erythrose 4-phosphate + D-Xylulose 5-phosphate (R01067, EC 2.2.1.1). Catalysed by transketolase: tkt (UPTC16712_0124).
D-Glyceraldehyde 3-phosphate + Sedoheptulose 7-phosphate <=> D-Xylulose 5-phosphate + D-Ribose 5-phosphate. Sedoheptulose 7-phosphate + D-Glyceraldehyde 3-phosphate <=> D-Ribose 5-phosphate + D-Xylulose 5-phosphate (R01641, EC 2.2.1.1). Catalysed by transketolase: tkt.
D-Ribose 5-phosphate <=> 5-Phospho-alpha-D-ribose 1-diphosphate. ATP + D-Ribose 5-phosphate <=> AMP + 5-Phospho-alpha-D-ribose 1-diphosphate (R01049, EC 2.7.6.1). Catalysed by ribose-phosphate pyrophosphokinase: prs (UPTC16712_1271).
D-Ribose 5-phosphate <=> D-Ribulose 5-phosphate (R01056, EC 5.3.1.6). Catalysed by ribose 5-phosphate isomerase B: rpiB (UPTC16712_0695).
D-Glyceraldehyde 3-phosphate + Sedoheptulose 7-phosphate <=> D-Erythrose 4-phosphate + D-Fructose 6-phosphate. Sedoheptulose 7-phosphate + D-Glyceraldehyde 3-phosphate <=> D-Erythrose 4-phosphate + D-Fructose 6-phosphate (R08575, EC 2.2.1.2). Catalysed by transaldolase: tal (UPTC16712_1358).
D-Fructose 6-phosphate <=> D-Fructose 1,6-bisphosphate. D-Fructose 1,6-bisphosphate + H2O <=> D-Fructose 6-phosphate + Orthophosphate (R00762, EC 3.1.3.11). Catalysed by fructose-1,6-bisphosphatase I: fbp (UPTC16712_0737).
Indole <=> L-Tryptophan. L-Serine + Indole <=> L-Tryptophan + H2O (R00674, EC 4.2.1.20). Catalysed by tryptophan synthase beta chain: trpB.
L-Arginine <=> Agmatine. L-Arginine <=> Agmatine + CO2 (R00566, EC 4.1.1.19). Catalysed by arginine decarboxylase: speA (UPTC16712_0764).
Agmatine <=> N-Carbamoylputrescine. Agmatine + H2O <=> N-Carbamoylputrescine + Ammonia (R01416, EC 3.5.3.12). Catalysed by agmatine deiminase: aguA (UPTC16712_0892).
Agmatine <=> N1-[(S)-3-amino-3-carboxypropyl]agmatine. N1-[(S)-3-amino-3-carboxypropyl]agmatine + NADP+ + H2O <=> Agmatine + L-Aspartate 4-semialdehyde + NADPH + H+ (R13291, EC 1.5.1.55). Catalysed by carboxyaminopropylagmatine dehydrogenase: UPTC16712_0463.
N1-[(S)-3-amino-3-carboxypropyl]agmatine <=> N1-(3-Aminopropyl)agmatine. N1-[(S)-3-amino-3-carboxypropyl]agmatine <=> N1-(3-Aminopropyl)agmatine + CO2 (R13284, EC 4.1.1.127). Catalysed by carboxyaminopropylagmatine decarboxylase: nspC (UPTC16712_0351).
Prephenate <=> 3-(4-Hydroxyphenyl)pyruvate. Prephenate + NAD+ <=> 3-(4-Hydroxyphenyl)pyruvate + CO2 + NADH + H+ (R01728, EC 1.3.1.12). Catalysed by prephenate dehydrogenase: tyrA (UPTC16712_0220).
(S)-Malate <=> Oxaloacetate. (S)-Malate + Quinone <=> Oxaloacetate + Hydroquinone (R00361, EC 1.1.5.4). Catalysed by malate dehydrogenase (quinone): mqo (UPTC16712_0486).
(S)-Malate <=> Fumarate. (S)-Malate <=> Fumarate + H2O (R01082, EC 4.2.1.2). Catalysed by fumarate hydratase, class II: fumC (UPTC16712_0426).
D-Glucose 1-phosphate <=> alpha-D-Glucose 6-phosphate (R00959, EC 5.4.2.2). Catalysed by phosphomannomutase / phosphoglucomutase: UPTC16712_0268.
alpha-D-Glucose 6-phosphate <=> beta-D-Glucose 6-phosphate (R02739, EC 5.3.1.9). Catalysed by glucose-6-phosphate isomerase: pgi (UPTC16712_0261).
alpha-D-Glucose 6-phosphate <=> beta-D-Fructose 6-phosphate (R02740, EC 5.3.1.9). Catalysed by glucose-6-phosphate isomerase: pgi.
alpha-D-Glucose 6-phosphate <=> D-Fructose 6-phosphate (R13199, EC 5.3.1.9). Catalysed by glucose-6-phosphate isomerase: pgi.
D-Glucose 1-phosphate <=> D-Glucose 6-phosphate (R08639, EC 5.4.2.2). Catalysed by phosphomannomutase / phosphoglucomutase: UPTC16712_0268.
D-Glucose 6-phosphate <=> D-Fructose 6-phosphate (R00771, EC 5.3.1.9). Catalysed by glucose-6-phosphate isomerase: pgi.
Succinate <=> Fumarate. Quinone + Succinate <=> Hydroquinone + Fumarate (R02164, EC 1.3.5.1). Catalysed by succinate dehydrogenase flavoprotein subunit: frdA (UPTC16712_0338); succinate dehydrogenase iron-sulfur subunit: frdB (UPTC16712_0339); succinate dehydrogenase subunit C: frdC (UPTC16712_0337).
L-Threonine <=> 2-Oxobutanoate. L-Threonine <=> 2-Oxobutanoate + Ammonia (R00996, EC 4.3.1.19). Catalysed by threonine dehydratase: ilvA.
Fe-coproporphyrin III <=> Coproporphyrin III. Fe-coproporphyrin III + 2 H+ <=> Coproporphyrin III + Fe2+ (R11329, EC 4.99.1.9). Catalysed by protoporphyrin/coproporphyrin ferrochelatase: hemH.
Aminofructose 6-phosphate <=> Iminoerythrose 4-phosphate. Aminofructose 6-phosphate + D-Ribose 5-phosphate <=> Iminoerythrose 4-phosphate + Sedoheptulose 7-phosphate (R06590, EC 2.2.1.1). Catalysed by transketolase: tkt.
AMP <=> ADP. ATP + AMP <=> 2 ADP (R00127, EC 2.7.4.3). Catalysed by adenylate kinase: adk (UPTC16712_0656).
IMP <=> 1-(5'-Phosphoribosyl)-5-formamido-4-imidazolecarboxamide. IMP + H2O <=> 1-(5'-Phosphoribosyl)-5-formamido-4-imidazolecarboxamide (R01127, EC 3.5.4.10). Catalysed by phosphoribosylaminoimidazolecarboxamide formyltransferase / IMP cyclohydrolase: purH (UPTC16712_0549).
IMP <=> Xanthosine 5'-phosphate. IMP + NAD+ + H2O <=> Xanthosine 5'-phosphate + NADH + H+ (R01130, EC 1.1.1.205). Catalysed by IMP dehydrogenase: guaB (UPTC16712_1166).
Xanthosine 5'-phosphate <=> Xanthine. Xanthosine 5'-phosphate + Diphosphate <=> Xanthine + 5-Phospho-alpha-D-ribose 1-diphosphate (R02142, EC 2.4.2.22). Catalysed by xanthine phosphoribosyltransferase: UPTC16712_0431.
Xanthosine 5'-phosphate <=> Xanthosine. Xanthosine 5'-phosphate + H2O <=> Xanthosine + Orthophosphate (R02719, EC 3.1.3.5). Catalysed by 5'/3'-nucleotidase: surE (UPTC16712_1372).
L-Asparagine <=> L-Aspartate. L-Asparagine + H2O <=> L-Aspartate + Ammonia (R00485, EC 3.5.1.1). Catalysed by L-asparaginase: ansB (UPTC16712_0091); L-asparaginase / beta-aspartyl-peptidase: UPTC16712_1384.
Sulfate <=> Adenylyl sulfate. ATP + Sulfate <=> Diphosphate + Adenylyl sulfate (R00529, EC 2.7.7.4). Catalysed by sulfate adenylyltransferase subunit 1: cysN (UPTC16712_0318); sulfate adenylyltransferase subunit 2: cysD (UPTC16712_0317); sulfate adenylyltransferase: sat (UPTC16712_0254).
Ethanol <=> Acetaldehyde. Ethanol + NADP+ <=> Acetaldehyde + NADPH + H+ (R00746, EC 1.1.1.2). Catalysed by alcohol dehydrogenase (NADP+): UPTC16712_0345.
5-Phosphoribosylamine <=> 5-Phospho-alpha-D-ribose 1-diphosphate. 5-Phosphoribosylamine + Diphosphate + L-Glutamate <=> L-Glutamine + 5-Phospho-alpha-D-ribose 1-diphosphate + H2O (R01072, EC 2.4.2.14). Catalysed by amidophosphoribosyltransferase: purF (UPTC16712_1400).
L-Leucine <=> 4-Methyl-2-oxopentanoate. L-Leucine + 2-Oxoglutarate <=> 4-Methyl-2-oxopentanoate + L-Glutamate (R01090, EC 2.6.1.42). Catalysed by branched-chain amino acid aminotransferase: ilvE.
Apo-[acyl-carrier protein] <=> Acyl-carrier protein. CoA + Apo-[acyl-carrier protein] <=> Adenosine 3',5'-bisphosphate + Acyl-carrier protein (R01625, EC 2.7.8.7). Catalysed by holo-[acyl-carrier protein] synthase: acpS (UPTC16712_0279).
5-Phosphoribosylamine <=> 5'-Phosphoribosylglycinamide. ATP + 5-Phosphoribosylamine + Glycine <=> ADP + Orthophosphate + 5'-Phosphoribosylglycinamide (R04144, EC 6.3.4.13). Catalysed by phosphoribosylamine---glycine ligase: purD (UPTC16712_0511).
5'-Phosphoribosylglycinamide <=> 5'-Phosphoribosyl-N-formylglycinamide. 10-Formyltetrahydrofolate + 5'-Phosphoribosylglycinamide <=> Tetrahydrofolate + 5'-Phosphoribosyl-N-formylglycinamide (R04325, EC 2.1.2.2). Catalysed by phosphoribosylglycinamide formyltransferase 1: purN (UPTC16712_1474).
5'-Phosphoribosyl-N-formylglycinamide <=> 2-(Formamido)-N1-(5'-phosphoribosyl)acetamidine. ATP + 5'-Phosphoribosyl-N-formylglycinamide + L-Glutamine + H2O <=> ADP + Orthophosphate + 2-(Formamido)-N1-(5'-phosphoribosyl)acetamidine + L-Glutamate (R04463, EC 6.3.5.3). Catalysed by phosphoribosylformylglycinamidine synthase subunit PurS: purS (UPTC16712_0723); phosphoribosylformylglycinamidine synthase subunit PurQ / glutaminase: purQ; phosphoribosylformylglycinamidine synthase subunit PurL: purL (UPTC16712_0551).
2-(Formamido)-N1-(5'-phosphoribosyl)acetamidine <=> Aminoimidazole ribotide. ATP + 2-(Formamido)-N1-(5'-phosphoribosyl)acetamidine <=> ADP + Orthophosphate + Aminoimidazole ribotide (R04208, EC 6.3.3.1). Catalysed by phosphoribosylformylglycinamidine cyclo-ligase: purM (UPTC16712_0063).
5-Carboxyamino-1-(5-phospho-D-ribosyl)imidazole <=> 1-(5-Phospho-D-ribosyl)-5-amino-4-imidazolecarboxylate (R07405, EC 5.4.99.18). Catalysed by 5-(carboxyamino)imidazole ribonucleotide mutase: purE (UPTC16712_1002).
1-(5-Phospho-D-ribosyl)-5-amino-4-imidazolecarboxylate <=> 1-(5'-Phosphoribosyl)-5-amino-4-(N-succinocarboxamide)-imidazole. ATP + 1-(5-Phospho-D-ribosyl)-5-amino-4-imidazolecarboxylate + L-Aspartate <=> ADP + Orthophosphate + 1-(5'-Phosphoribosyl)-5-amino-4-(N-succinocarboxamide)-imidazole (R04591, EC 6.3.2.6). Catalysed by phosphoribosylaminoimidazole-succinocarboxamide synthase: purC (UPTC16712_0724).
1-(5'-Phosphoribosyl)-5-amino-4-(N-succinocarboxamide)-imidazole <=> 1-(5'-Phosphoribosyl)-5-amino-4-imidazolecarboxamide. 1-(5'-Phosphoribosyl)-5-amino-4-(N-succinocarboxamide)-imidazole <=> Fumarate + 1-(5'-Phosphoribosyl)-5-amino-4-imidazolecarboxamide (R04559, EC 4.3.2.2). Catalysed by adenylosuccinate lyase: purB (UPTC16712_0029).
1-(5'-Phosphoribosyl)-5-amino-4-imidazolecarboxamide <=> 1-(5'-Phosphoribosyl)-5-formamido-4-imidazolecarboxamide. 10-Formyltetrahydrofolate + 1-(5'-Phosphoribosyl)-5-amino-4-imidazolecarboxamide <=> Tetrahydrofolate + 1-(5'-Phosphoribosyl)-5-formamido-4-imidazolecarboxamide (R04560, EC 2.1.2.3). Catalysed by phosphoribosylaminoimidazolecarboxamide formyltransferase / IMP cyclohydrolase: purH.
2-Octaprenyl-6-methoxy-1,4-benzoquinone <=> 2-Octaprenyl-3-methyl-6-methoxy-1,4-benzoquinone. 2-Octaprenyl-6-methoxy-1,4-benzoquinone + S-Adenosyl-L-methionine <=> 2-Octaprenyl-3-methyl-6-methoxy-1,4-benzoquinone + S-Adenosyl-L-homocysteine (R04990). Catalysed by demethylmenaquinone methyltransferase / 2-methoxy-6-polyprenyl-1,4-benzoquinol methylase: ubiE.
UDP-glucose <=> D-Glucose 1-phosphate. UTP + D-Glucose 1-phosphate <=> Diphosphate + UDP-glucose (R00289, EC 2.7.7.9). Catalysed by UTP--glucose-1-phosphate uridylyltransferase: galU (UPTC16712_0262).

[Other genes on the map]
plsX (UPTC16712_1330): acyl phosphate synthase [K03621; EC 2.3.1.274]
aguB (UPTC16712_0890): N-carbamoylputrescine amidohydrolase [K12251; EC 3.5.1.53]

[Modules complete in this genome]
Valine/isoleucine biosynthesis, pyruvate => valine / 2-oxobutanoate => isoleucine (M00019)
Cysteine biosynthesis, serine => cysteine (M00021)
Shikimate pathway, phosphoenolpyruvate + erythrose-4P => chorismate (M00022)
Histidine biosynthesis, PRPP => histidine (M00026)
Threonine biosynthesis, aspartate => homoserine => threonine (M00018)
Heme biosynthesis, plants and bacteria, glutamate => heme (M00121)
